Polyprenyl Metabolism in an organism or community that the file does not name
Subsystem of SRR9220772.asm1 (Gibbons-Lab/2021_microbiome_course_data), a genome-scale metabolic model of an organism or community that the file does not name. It holds 8 reactions and 3 genes.
The model file names no subsystems; reactions are grouped by the subsystem or pathway that their identifiers have in BiGG, VMH, KEGG or MetaCyc, so a group may be only a fragment of its pathway.

1. HMEDS
   2-C-methyl-D-erythritol 2,4-cyclodiphosphate + 2 Reduced ferredoxin → 2 Oxidized ferredoxin + H2O + Hmbpp c  (cytosol)
   Genes: k141_11_159

2. HMEDR
   2 H+ + Hmbpp c + NADH → H2O + Isopentenyl diphosphate + NAD+  (cytosol)
   Genes: k141_11_248

3. DCPDPS
   Farnesyl diphosphate + 7 Isopentenyl diphosphate → (E,E,E,E,E,E,E,Z,Z) Decaprenyl diphosphate + 7 Diphosphate  (cytosol)

4. UDPDPS2
   (E,E,E,E,E,E,E,Z,Z) Decaprenyl diphosphate + Isopentenyl diphosphate + H+ → Diphosphate + Undecaprenyl diphosphate  (cytosol)
   Genes: k141_11_162

5. Decaprenyl synthase, EC 2.5.1.91
   Farnesyl diphosphate + 7 Isopentenyl diphosphate → All trans Decaprenyl diphosphate + 7 Diphosphate  (cytosol)
   Genes: k141_11_162

6. Undecaprenyl-diphosphate synthase
   All trans Decaprenyl diphosphate + Isopentenyl diphosphate + H+ → Diphosphate + Undecaprenyl diphosphate  (cytosol)
   Genes: k141_11_162

7. IPDPUDCT
   Geranylgeranyl diphosphate + 7 Isopentenyl diphosphate + H+ → 7 Diphosphate + Undecaprenyl diphosphate  (cytosol)
   Genes: k141_11_162

8. 2C-methyl-D-erythritol 2,4 cyclodiphosphate dehydratase
   2-C-methyl-D-erythritol 2,4-cyclodiphosphate + H+ → 1-hydroxy-2-methyl-2-(E)-butenyl 4-diphosphate + H2O  (cytosol)
   Genes: k141_11_159

Genes: k141_11_162, k141_11_248, k141_11_159